One subsystem of ArabidopsisJuvenileLeafModel (emilpaulitz/PCM), a genome-scale metabolic model of Arabidopsis thaliana: 7 reactions and 5 genes.

- O2 + H2O + sulfite -> H2O2 + sulfate in the peroxisome. Sulfite oxidase (EC 1.8.3.1), encoded by SOX [AT3G01910].
- adenosine 5'-phosphosulfate + H2O -> sulfate + 2 H+ + AMP in the mitochondrion. Adenylylsulfatase (EC 3.6.2.1), encoded by FHIT [AT5G58240].
- H2O + phosphoadenosine-5'-phosphosulfate -> adenosine 5'-phosphosulfate + phosphate + 3 H+ in the plastid. 3'-Phospho-5'-adenylyl sulfate 3'-phosphohydrolase (EC 3.1.3.7), encoded by SAL1 [AT5G63980].
- H2O + sulfite + 2 oxidized cytochrome c -> sulfate + 2 reduced cytochrome c + 2 H+ in the mitochondrion. Sulfite:ferricytochrome-c oxidoreductase, no gene assigned.
- H2O + S2- + O2 -> sulfite + 2 H+ in the plastid. Sulfur:oxygen oxidoreductase (EC 1.13.11.18), no gene assigned.
- sulfite + 8 H+ + 6 reduced ferredoxin -> 6 an oxidized ferredoxin + hydrogen sulfide + 3 H2O in the plastid. Sulfite reductase (ferredoxin) (EC 1.8.7.1), encoded by SIR [AT5G04590].
- reduced thioredoxin + phosphoadenosine-5'-phosphosulfate -> sulfite + an oxidized thioredoxin + adenosine 3',5'-bisphosphate + 2 H+ in the plastid. Phosphoadenylyl-sulfate reductase (thioredoxin) (EC 1.8.4.8), encoded by APR2 [AT1G62180].

Genes: SOX, FHIT, SAL1, APR2, SIR

Subsystem: Sulfur metabolism